Pathway: Galactose metabolism - Mycobacterium tuberculosis 7199-99
KEGG pathway mtub00052
Organism: Mycobacterium tuberculosis 7199-99 (Prokaryotes > Bacteria > Actinomycetota > Mycobacterium)
The steps and any description are KEGG's general ones. This genome's genes are matched to them by orthology.
Only part of this genome's gene assignments is listed here.
Class: Metabolism > Carbohydrate metabolism

## UDP-Gal biosynthesis, Gal => UDP-Gal (module M00554, complete in this genome)
(1) alpha-D-Galactose => alpha-D-Galactose 1-phosphate. ATP + alpha-D-Galactose <=> ADP + alpha-D-Galactose 1-phosphate (R01092, EC 2.7.1.6). Catalysed by galactokinase: MT7199_0636.
(2) alpha-D-Galactose 1-phosphate <=> UDP-alpha-D-galactose. UDP-glucose + alpha-D-Galactose 1-phosphate <=> D-Glucose 1-phosphate + UDP-alpha-D-galactose (R00955, EC 2.7.7.12). Catalysed by UDPglucose--hexose-1-phosphate uridylyltransferase: MT7199_0634, galTb (MT7199_0635).

## UDP-Galf biosynthesis, UDP-Glc => UDP-Galf (module M01004, complete in this genome)
(1) UDP-glucose <=> UDP-alpha-D-galactose (R00291, EC 5.1.3.2). Catalysed by UDP-glucose 4-epimerase: MT7199_0514, MT7199_3531, MT7199_3697.
(2) UDP-alpha-D-galactose <=> UDP-alpha-D-galactofuranose (R00505, EC 5.4.99.9). Catalysed by UDP-galactopyranose mutase: MT7199_3878.

## Further reactions
  D-Tagatose 6-phosphate <=> D-Tagatose 1,6-bisphosphate. D-Tagatose 6-phosphate + ATP <=> D-Tagatose 1,6-bisphosphate + ADP (R03236, EC 2.7.1.11). Catalysed by 6-phosphofructokinase 2: MT7199_2061; ATP-dependent phosphofructokinase / diphosphate-dependent phosphofructokinase: MT7199_3047.
  D-Tagatose 6-phosphate <=> D-Tagatose 1,6-bisphosphate. CTP + D-Tagatose 6-phosphate <=> CDP + D-Tagatose 1,6-bisphosphate (R03237, EC 2.7.1.11). Catalysed by 6-phosphofructokinase 2: MT7199_2061.
  D-Tagatose 6-phosphate <=> D-Tagatose 1,6-bisphosphate. UTP + D-Tagatose 6-phosphate <=> UDP + D-Tagatose 1,6-bisphosphate (R03238, EC 2.7.1.11). Catalysed by 6-phosphofructokinase 2: MT7199_2061.
  D-Tagatose 6-phosphate <=> D-Tagatose 1,6-bisphosphate. ITP + D-Tagatose 6-phosphate <=> IDP + D-Tagatose 1,6-bisphosphate (R03239, EC 2.7.1.11). Catalysed by 6-phosphofructokinase 2: MT7199_2061.
  alpha-D-Glucose <=> alpha-D-Glucose 6-phosphate. ATP + alpha-D-Glucose <=> ADP + alpha-D-Glucose 6-phosphate (R01786, EC 2.7.1.2). Catalysed by glucokinase: MT7199_0668.
  Sucrose => D-Glucose + D-Fructose. Sucrose + H2O <=> D-Fructose + D-Glucose (R00801, EC 3.2.1.20). Catalysed by alpha-glucosidase: MT7199_2504.
  D-Glucose 1-phosphate <=> UDP-glucose. UTP + D-Glucose 1-phosphate <=> Diphosphate + UDP-glucose (R00289, EC 2.7.7.9). Catalysed by UTP--glucose-1-phosphate uridylyltransferase: MT7199_1017.
  D-Glucose 1-phosphate <=> alpha-D-Glucose 6-phosphate (R00959, EC 5.4.2.2). Catalysed by phosphoglucomutase: MT7199_3102.

## Modules complete in this genome
  UDP-Gal biosynthesis, Gal => UDP-Gal (M00554)
  UDP-Galf biosynthesis, UDP-Glc => UDP-Galf (M01004)
